Exchange/demand reactions in Homo sapiens (part 2 of 2)
Subsystem of Generic genome-scale metabolic model of Homo sapiens (QuantitativeBiology/ai-hackathon-humangem), a genome-scale metabolic model of Homo sapiens. It holds 1652 reactions.

Boundary reactions, extracellular, leaves the system: benzoate; P-Cresol; P-Cresol Sulfate; Indoxyl Sulfate; normetanephrine; 16alpha-hydroxyestrone; retinal; maltotetraose; L-Prolinylglycine; dihydrobiopterin; tetrahydrobiopterin; Alanyl-Arginyl-Cysteine; Alanyl-Arginyl-Glycine; Alanyl-Asparaginyl-Leucine; Alanyl-Glycyl-Lysine; Alanyl-Histidyl-Alanine; Alanyl-Lysine-Threonine; Arginyl-Alanyl-Alanine; Arginyl-Alanine-Phenylalanine; Arginyl-Alanyl-Threonine; Arginyl-Arginine; Arginyl-Arginyl-Lysine; Arginyl-Arginyl-Metheonine; Arginyl-Cystinyl-Glycine; Arginyl-Cystinyl-Serine; Arginyl-Glutamyl-Glutamate; Arginyl-Glutamyl-Proline; Arginyl-Glycyl-Glycine; Arginyl-Histidyl-Threonine; Arginyl-Leucyl-Phenylalanine; Arginyl-Lysyl-Aspartate; Arginyl-Phenylalanine-Arginine; Arginyl-Prolyl-Methionine; Arginyl-Prolyl-Threonine; Arginyl-Seryl-Serine; Arginyl-Tyrosyl-Valine; Arginyl-Valyl-Cysteine; Arginyl-Valyl-Tryptophan; Asparaginyl-Asparaginyl-Arginine; Asparaginyl-Cysteinyl-Cysteine; Asparaginyl-Methionyl-Proline; Asparaginyl-Phenylalanyl-Aspartate; Asparaginyl-Phenylalanyl-Cysteine; Asparaginyl-Tyrosyl-Glycine; Asparaginyl-Tyrosyl-Phenylalanine; Asparaginyl-Tyrosyl-Threonine; Aspartyl-Alanyl-Arginine; Aspartyl-Asparaginyl-Glutamate; Aspartyl-Glutamate; Aspartyl-Glutamyl-Proline; Aspartyl-Glutamyl-Tryptophan; Aspartyl-Histidyl-Cysteine; Aspartyl-Histidyl-Proline; Aspartyl-Lysyl-Glutamate; Aspartyl-Lysyl-Histidine; Aspartyl-Methionyl-Aspartate; Aspartyl-Prolyl-Lysine; Aspartyl-Valyl-Asparagine; Cystyl-Asparaginyl-Methionine; Cystyl-Aspartyl-Phenylalanine; Cystyl-Cysteine; Cystyl-Glutaminyl-Methionine; Cystyl-Glutamyl-Histidine; Cystyl-Glutamyl-Tryptophan; Cystyl-Leucyl-Threonine; Cystyl-Seryl-Methionine; Cystyl-Tyrosyl-Asparagine; Glutaminyl-Asparaginyl-Glutamine; Glutaminyl-Histidyl-Histidine; Glutaminyl-Histidyl-Lysine; Glutaminyl-Lysyl-Lysine; Glutaminyl-Lysyl-Tryptophan; Glutaminyl-Prolyl-Glutamate; Glutaminyl-Tryptophanyl-Glutamate; Glutaminyl-Tyrosyl-Leucine; Glutamyl-Arginyl-Leucine; Glutamyl-Asparaginyl-Leucine; Glutamyl-Glutamate; Glutamyl-Isoleucyl-Lysine; Glutamyl-Leucine; Glutamyl-Methionine; Glutamyl-Methioninyl-Histidine; Glutamyl-Threonine; Glutamyl-Threonyl-Lysine; Glutamyl-Tryptophanyl-Alanine; Glycyl-Histidyl-Asparagine; Glycyl-Histidyl-Lysine; Glycyl-Lysyl-Cysteine; Glycyl-Lysyl-Phenylalanine; Glycyl-Tyrosyl-Lysine; Glycyl-Valyl-Histidine; Histidyl-Arginyl-Cysteine; Histidyl-Arginyl-Serine; Histidyl-Aspartate; Histidyl-Cystyl-Cysteine; Histidyl-Glutaminyl-Alanine; Histidyl-Glutamate; Histidyl-Glutamyl-Glutamine; Histidyl-Glycyl-Lysine; Histidyl-Histidyl-Lysine; Histidyl-Lysyl-Alanine; Histidyl-Lysyl-Glutamate; Histidyl-Lysyl-Isoleucine; Histidyl-Lysyl-Threonine; Histidyl-Lysyl-Valine; Histidyl-Methionine; Histidyl-Methionyl-Glutamine; Histidyl-Phenylalanyl-Arginine; Histidyl-Prolyl-Lysine; Histidyl-Tryptophanyl-Histidine; Isoleucyl-Arginyl-Isoleucine; Isoleucyl-Asparaginyl-Histidine; Isolecyl-Aspartate; Isolecyl-Glutaminyl-Glutamate; Isolecyl-Glycyl-Arginine; Isolecyl-Prolyl-Lysine; Isolecyl-Seryl-Arginine; Isolecyl-Tryptophanyl-Tyrosine; Leucyl-Alanyl-Arginine; Leucyl-Asparaginyl-Aspartate; Leucyl-Aspartyl-Lysine; Leucyl-Leucyl-Tryptophan; Leucyl-Proline; Leucyl-Prolyl-Arginine; Leucyl-Seryl-Tryptophan; Leucyl-Tryptophan; Leucyl-Tryptophanyl-Arginine; Leucyl-Tyrosyl-Tyrosine; Leucyl-Valine; Lysyl-Arginyl-Leucine; Lysyl-Cysteinyl-Histidine; Lysyl-Glutaminyl-Phenylalanine; Lysyl-Glutamyl-Glutamate; Lysyl-Lysyl-Lysine; Lysyl-Phenylalanyl-Isoleucine; Lysyl-Tryptophanyl-Arginine; Lysyl-Tyrosyl-Isoleucine; Lysyl-Valyl-Phenylalanine; Lysyl-Valyl-Tryptophan; Methionyl-Arginyl-Leucine; Methionyl-Asparaginyl-Tyrosine; Methionyl-Glutaminyl-Tyrosine; Methionyl-Glycyl-Arginine; Methionyl-Histidyl-Lysine; Methionyl-Methionyl-Isoleucine; Methionyl-Phenylalanyl-Arginine; Methionyl-Tryptophanyl-Phenylalanine; Phenylalanyl-Asparaginyl-Methionine; Phenylalanyl-Aspartate; Phenylalanyl-Glutaminyl-Phenylalanine.
Boundary reactions, extracellular, leaves the system: Phenylalanyl-Leucine; Phenylalanyl-Leucyl-Aspartate; Phenylalanyl-Leucyl-Histidine; Phenylalanyl-Lysyl-Alanine; Phenylalanyl-Lysyl-Proline; Phenylalanyl-Phenylalanine; Phenylalanyl-Phenylalaninyl-Asparagine; Phenylalanyl-Phenylalaninyl-Threonine; Phenylalanyl-Prolyl-Arginine; Phenylalanyl-Seryl-Tryptophan; Phenylalanyl-Threonyl-Lysine; Phenylalanyl-Tryptophanyl-Leucine; Phenylalanyl-Tyrosine; Phenylalanyl-Tyrosinyl-Glutamine; Phenylalanyl-Tyrosinyl-Lysine; Prolyl-Arginyl-Aspartate; Prolyl-Arginyl-Cysteine; Prolyl-Asparaginyl-Cysteine; Prolyl-Cysteine; Prolyl-Glutaminyl-Proline; Prolyl-Glutamatsyl-Lysine; Prolyl-Histidine; Prolyl-Histidyl-Tyrosine; Prolyl-Leucyl-Arginine; Prolyl-Lysyl-Proline; Prolyl-Phenylalanine; Prolyl-Prolyl-Arginine; Prolyl-Prolyl-Proline; Prolyl-Tryptophanyl-Lysine; Prolyl-Tryptophanyl-Threonine; Prolyl-Valyl-Glutamine; Seryl-Arginyl-Alanine; Seryl-Arginyl-Tryptophan; Seryl-Cysteinyl-Arginine; Seryl-Glycyl-Glutamate; Seryl-Lysyl-Histidine; Seryl-Phenylalanyl-Lysine; Seryl-Tryptophanyl-Histidine; Threonyl-Arginyl-Tyrosine; Threonyl-Asparaginyl-Tyrosine; Threonyl-Glutaminyl-Glutamate; Threonyl-Glutaminyl-Tyrosine; Threonyl-Histidinyl-Histidine; Threonyl-Isoleucyl-Arginine; Threonyl-Methionyl-Arginine; Threonyl-Phenylalanyl-Arginine; Threonyl-Seryl-Arginine; Threonyl-Threonyl-Arginine; Threonyl-Tyrosyl-Methionine; Tryptophanyl-Alanyl-Proline; Tryptophanyl-Arginyl-Alanine; Tryptophanyl-Aspartyl-Aspartate; Tryptophanyl-Glutaminyl-Glutamine; Tryptophanyl-Glutamyl-Glycine; Tryptophanyl-Glutamyl-Leucine; Tryptophanyl-Glutamyl-Proline; Tryptophanyl-Glutamyl-Tyrosine; Tryptophanyl-Glycyl-Leucine; Tryptophanyl-Glycyl-Phenylalanine; Tryptophanyl-Glycyl-Valine; Tryptophanyl-Histidyl-Methionine; Tryptophanyl-Isoleucyl-Lysine; Tryptophanyl-Isoleucyl-Tryptophan; Tryptophanyl-Leucyl-Valine; Tryptophanyl-Lysine; Tryptophanyl-Methionyl-Arginine; Tryptophanyl-Methionyl-Valine; Tryptophanyl-Phenylalanine; Tryptophanyl-Prolyl-Glycine; Tryptophanyl-Prolyl-Leucine; Tryptophanyl-Prolyl-Valine; Tryptophanyl-Seryl-Tyrosine; Tryptophanyl-Threonyl-Glutamate; Tryptophanyl-Threonyl-Isoleucine; Tryptophanyl-Threonyl-Tyrosine; Tryptophanyl-Tyrosyl-Glutamine; Tryptophanyl-Tyrosyl-Tyrosine; Tryptophanyl-Valyl-Aspartate; Tyrosyl-Alanine; Tyrosyl-Alaninyl-Phenylalanine; Tyrosyl-Arginyl-Glutamate; Tyrosyl-Arginyl-Serine; Tyrosyl-Aspartyl-Arginine; Tyrosyl-Cysteinyl-Glycine; Tyrosyl-Cysteinyl-Threonine; Tyrosyl-Glutamate; Tyrosyl-Leucyl-Arginine; Tyrosyl-Phenylalanyl-Tyrosine; Tyrosyl-Threonine; Tyrosyl-Tryptophanyl-Phenylalanine; Tyrosyl-Tyrosine; Tyrosyl-Valyl-Methionine; Valyl-Arginyl-Glycine; Valyl-Histidyl-Asparagine; Valyl-Leucyl-Phenylalanine; Valyl-Lysyl-Tyrosine; Valyl-Phenylalanyl-Arginine; Valyl-Prolyl-Tryptophan; Valyl-Seryl-Arginine; Valyl-Tryptophanyl-Phenylalanine; Valyl-Tryptophanyl-Valine; Valyl-Valine; Tryptophanyl-Glycyl-Aspartate; SM pool; L-Homocystine; core 4; F1alpha; D-Galactosamine; glcnac-alpha-1,4-core 1; Menaquinone-10; Menaquinone-11; Menaquinone-7; Menaquinone-9; de-Fuc form of PA6 (wo peptide linkage); lipoamide; N-acetylgalactosamine; N-acetylneuraminate; creatine-phosphate; cis-aconitate; azelaic acid; phosphatidate-LD-TAG pool; O-methylhippurate; glycogenin G4G4; 3alpha,7alpha-dihydroxy-5beta-cholestanate; 3alpha,7alpha,12alpha-trihydroxy-5beta-cholestanate; 5beta-cholestane-3alpha,7alpha,26-triol; 7alpha-hydroxycholest-4-en-3-one; 7alpha,12alpha-dihydroxycholest-4-en-3-one; 7-Ketolithocholate; 2-oxobutyrate; Glutarate; D-gluconic acid; fumarate; Glycylleucine; Glycyl-Phenylalanine; Glycylproline; malate; PPi; indoleacetate; NH4+; galactitol; D-glucarate; glucuronate; maltohexaose; spermidine; xanthine; 4-hydroxybenzoate; 3,4-dihydroxyphenylacetate; Menaquinone-8; Indole.
Boundary reactions, extracellular, leaves the system: Methanethiol; phenylpyruvate; tyramine; 2-hydroxyphenylacetate; lanosterol; vanillylmandelate; glyoxalate; 2-methylbutyrylglycine; 3-methylcrotonoylglycine; isovalerylglycine; N-Acetyl-Tyrosine; Succinylacetone; Vanil-Lactate; N-Acetylvanilalanine; 2-Hydroxy-3-Methyl-Valerate; 2-Hydroxy-Isovalerate; 2-Methyl-3-Hydroxy-Butyrate; 2-Methyl-3-Hydroxy-Valerate; 3-Hydroxy-3-Methyl-Glutarate; 3-Methyl-Glutaconate; 3-Methyl-Glutarate; Propionyl-Glycine; Mevalonate-Lactone; Tiglyl Glycine; 3-Hydroxy-Glutarate; Glutaconate; 3-Hydroxy-Adipate; 3-hydroxy-sebacic acid; 3-hydoxy-suberic acid; 5-hydroxyhexanoic acid; 7-Hydroxy-Octanoate; ethylmalonic acid; Hexanoyl-Glycine; Methyl-Succinate; Suberyl-Glycine; 4-Hydroxy-Butyrate; 2-Hydroxy-Isocaproate; (S)-2-hydroxyglutarate; 7Z,10Z-hexadecadienoic acid; (Z,Z,Z)-7,10,13-hexadecatrienoic acid; trans-delta-2-heptadecanoic acid; trans,cis,cis-2,11,14-eicosatrienoic acid; 5,8,11,14,17-eicosapentenoic acid; isobutyrylglycine; N-acetyl-L-cysteine; 4-coumarate; succinate semialdehyde; 15(R)-HEPE; ecgonine-methyl ester; 12-hydroxy-arachidonate; 18-hydroxy-arachidonate; squalene; 5-guanidino-2-oxopentanoate; 4-androstene-3,17-dione; dehydroepiandrosterone; 16alpha-hydroxydehydroepiandrosterone; 5alpha-androstane-3,17-dione; 5alpha-androstane-3alpha,17beta-diol; estrone; 2-hydroxyestrone; 2-hydroxyestradiol-17beta; 2-methoxyestrone; 2-methoxyestradiol-17beta; 21-hydroxyallopregnanolone; 11-deoxycortisol; 11-deoxycorticosterone; pregnenolone; allopregnanolone; 17alpha-hydroxyprogesterone; 17alpha-hydroxypregnenolone; 5alpha-pregnane-3,20-dione; cholesterol-ester-palm; pregnenolone sulfate; 17alpha-hydroxypregnenolone sulfate; 24-hydroxycholesterol; 26-hydroxycholesterol; 25-hydroxycholesterol; desmosterol; cholesterol-sulfate; 3-iodo-L-tyrosine; 3,5-diiodo-L-tyrosine; 13-cis-retinoate; 9-cis-retinoate; 2,5-dihydroxybenzoate; 3,4-dihydroxymandelate; formyl-N-acetyl-5-methoxykynurenamine; peroxynitrite; (18R)-HEPE; 5(S)-HEPE; 5,15-DiHETE; 15-deoxy-prostaglandin J2; 11-dehydro-thromboxane B2; 4-hydroxy-2-nonenal; homocysteine-thiolactone; gamma-glutamyl-cysteine; N8-acetylspermidine; 5-methoxytryptophol; melatonin; 6-hydroxymelatonin; tryptamine; picolinic acid; N-methylsalsolinol; salsolinol; uroporphyrin I; N-methylhistamine; porphobilinogen; 1,3-diaminopropane; methylamine; propane-1,2-diol; S-adenosylmethioninamine; L-xylulose; D-xylulose; malonic-dialdehyde; sphingosine; hexadecenoylcarnitine(9); imidazole-4-acetate; 5-hydroxytryptophol; 5,10-methylene-THF; protoporphyrin; aminoacetone; quinonoid dihydrobiopterin; sphinganine; selenomethionine; N1-acetylspermidine; calcitriol; (2S)-pristanic acid; 12,13-hydroxyoctadec-9(z)-enoate; 9,10-hydroxyoctadec-12(Z)-enoate; fructose-1,6-bisphosphate; cocaine; 5-amino-2-oxopentanoic acid; Very Low Density Lipoprotein; Intermediate Density Lipoprotein; Low Density Lipoprotein; High Density Lipoprotein; apoB100; apoC1; apoC2; apoC3; apoE; Dopamine 4-O-Sulphate; Dopamine-4-O-Glucuronide; Dopamine-3-O-Glucuronide; 5-S-glutathionyl-aminochrome reduced; 5-S-Cysteinyldopamine; 5-S-glutathionyl-dopamine; 6,7-dihydroxy-1,2,3,4-tetrahydroisoquinoline; 1,2-dehydrosalsolinol; GD3; glucosylceramide pool.
Boundary reactions, extracellular, leaves the system: GM3; CMP-N-acetylneuraminate; GD2; GD1a; 3,4-Dihydroxyphenylethanol; PI pool; 12(S)-HHT; 5-S-glutathionyl-L-dopa; 5-S-Cysteinylglycine Dopa; 5-S-cysteinyldopa; GA1; GM1alpha; GM2alpha; Ganglioside Gm1; GM1b; GD1b; GT1b; NADH; 12-dehydrocholic acid; 3-dehydrochenodeoxycholic acid; 3-dehydrocholic acid; 3-dehydro-Deoxycholate; 3-dehydro-Lithocholate; 7-dehydrochenodeoxycholic acid; 7-dehydrocholic acid; Cholic acid-24glucuronide, CA-24G; Cholic acid 3-sulfate; Chenodeoxycholic acid-24glucuronide, CDCA-24G; Chenodeoxycholic acid-3glucuronide, CDCA-3G; Coprostanol; Deoxycholic acid-24glucuronide, CDA-24G; Deoxycholic acid-3glucuronide, CDA-3G; Deoxycholic acid 3-sulfate; Glycocholic acid 3-sulfate; Glycochenodeoxycholic acid 3-sulfate; Glycodeoxycholic acid 3-sulfate; Glycoursodeoxycholic acid 3-sulfate; Hyocholic acid-24glucuronide, HCA-24G; Hyocholic acid-6glucuronide, HCA-6G; Hyodeoxycholic acid-24glucuronide, HDCA-24G; Hyodeoxycholic acid-6glucuronide, HDCA-6G; isochenodeoxycholic acid; isocholic acid; Lithocholic acid-24glucuronide, CDCA-24G; Lithocholic acid-3glucuronide, CDCA-3G; Lithocholic acid 3-sulfate; Taurocholic acid 3-sulfate; Taurochenodeoxycholic acid 3-sulfate; Taurodeoxycholic acid 3-sulfate; Tauroursodeoxycholic acid 3-sulfate; ursocholic acid; Ursodeoxycholic acid 3-sulfate; 12-HT or M-VI, 12-hydroxy tacrolimus; 13,31-O-Didesmethyl-tacrolimus; 13-O-desmethyl tacrolimus, 13-DMT or M-I; 1,4-Dihydroxy-midazolam; 13,15-O-didesmethyl tacrolimus; 15,31-O-Didesmethyl-tacrolimus; 15-DMT or M-III, 15-O-desmethyl tacrolimus; 1-hydroxy S-ibuprofen; 1-hydroxy S-ibuprofen-glucuronide; 1'-OH-midazolam-glucuronide; 1'-OH-midazolam; 2-hydroxy-atorvastatin-acid / ortho-hydroxy-atorvastatin acid; 2-hydroxy-atorvastatin-acyl-glucuronide; 2-hydroxy-atorvastatin-lactone / ortho-hydroxy-atorvastatin lactone; 2-hydroxy-atorvastatin-lactone-glucuronide; 2-hydroxy-R-ibuprofen; 2-hydroxy-S-ibuprofen; 2-hydroxy S-ibuprofen-glucuronide; 31-DMT or M-II, 31-O-desmethyl tacrolimus; 3'-alpha,5'beta-dihydroxy-pravastatin / 3'-alpha5'beta6'beta-trihydroxy pravastatin; 3',5'-dihydrodiol-simvastatin-lactone form; 3-hydroxy R-ibuprofen; 3-hydroxy S-ibuprofen; 3-hydroxy S-ibuprofen-glucuronide; 3''-hydroxy-lovastatin acid form; 3'-S-hydroxy-pravastatin; 3'-S-hydroxy-pravastatin-tetranor; 3'-hydroxy-simvastatin-acid form; 3-alpha-iso-pravastatin; 3-hydroxy-acetaminophen; 4-beta-OH-gliclazide; 4-hydroxy-atorvastatin-acid / para-hydroxy-atorvastatin acid; 4-hydroxy-atorvastatin-lactone / para-hydroxy-atorvastatin lactone; 4-OH-midazolam-glucuronide; 4-OH-midazolam; 3-keto-5,6,-dihydroxy-pravastatin; 5,6-epoxy-3-alpha-iso-pravastatin; 5-hydroxy-fluvastatin; 5-hydroxy-fluvastatin-glucuronide; 6-alpha-OH-gliclazide; 6-beta-OH-gliclazide; 6-beta-OH-gliclazide-glucuronide; 6'-beta-carboxy-simvastatin-acid form; 6-epipravastatin; 6'-beta-hydroxy-lovastatin lactone form; 6'-beta-hydroxy-methyl-simvastatin-acid form; 6'-beta-hydroxy simvastatin acid; 6'-exomethylene-lovastatin-acid form; 6'-exomethylene-lovastatin lactone form; 6-hydroxy-fluvastatin; 6-hydroxy-fluvastatin-glucuronide; 7-alpha-OH-gliclazide; 7-beta-OH-gliclazide; 7-beta-OH-gliclazide-glucuronide; 7-hydroxy-3-alpha-iso-pravastatin; acetaminophen/paracetamol; Acetaminophen glucuronide; acetaminophen-glutathione-conjugate; allopurinol; AM19 (cyclosporine); AM1A4N (cyclosporine); AM1Ac (cyclosporine); AM1A (cyclosporine); AM1AL (cyclosporine); AM1c4N9 (cyclosporine); AM1c9 (cyclosporine); AM1c (cyclosporine); AM1c-glucuronide (cyclosporine); AM1 (cyclosporine); AM4N9 (cyclosporine); AM4N (cyclosporine); AM9 (cyclosporine); atorvastatin-acid; atorvastatin-lactone; R-carboxy ibuprofen; S-carboxy ibuprofen; S-carboxy ibuprofen glucuronide; carboxy-gliclazide; cerivastatin; cerivastatin-M1; cerivastatin-M23; cerivastatin-M24; cyclosporine; cyclosporine-sulphate; cysteine-conjugate-acetaminophen; deoxy-fluvastatin-dinor; N-desisopropyl-fluvastatin; dehydro-gliclazide; desacyl dehydro-pravastatin; 31-O-Desmethyl,19-Hydroxy,37, 39-Epoxy-tacrolimus; fluvastatin; des-isopropyl-dihydro-fluvastatin-tetranor; des-isopropyl-dihydro-fluvastatin-tetranor-glucuronide; glucuronide-conjugate of 3-methoxy-acetaminophen; Gliclazide; glucuronide-thiomethyl-acetaminophen conjugate; ibuprofen-R; ibuprofen-S.
Boundary reactions, extracellular, leaves the system: ibuprofen acyl glucuronide; 3'-hydroxy-iso-delta-4',5'-hydroxy acid form of lovastatin; Losartan-E3174/ losartan-M6; Losartan; Losartan-N1-glucuronide; Losartan-M1; Losartan-M2; Losartan-M4 (glucuronide derivative); Losartan-M5; Losartan-N2-glucuronide / Losartan-M7; lovastatin lactone form; Midazolam; Midazolam-glucuronide; acetaminophen-mercapturate-conjugate/N-acetyl-cysteine-acetaminophen; Methyl-hydroxy-gliclazide; N-desmethyl-rosuvastatin; acid metabolite of nifedipine; lactone form of nifedipine; Nitropyridine metabolite of nifedipine; hydroxy metabolite of nifedipine; oxypurinol; oxypurinol-1-riboside; oxypurinol-7-riboside; des-isoproylpropionic-acid-fluvastatin; pitavastatin; pitavastatin-lactone; pitavastatin-M3; pravastatin; pravastatin glucuronide; rosuvastatin; rosuvastatin-5S-lactone; sulphate-conjugate-3-methoxy-acetaminophen; simvastatin lactone form; simvastatin dihydroxy acid form; sulphate-conjugate of thiomethyl-acetaminophen; sulphate-conjugate-acetaminophen; Tacrolimus; taurine conjugate of S-ibuprofen; threo-isomer of fluvastain; trans-lactone-fluvastatin; Torasemide; Torasemide-M1; Torasemide-M3; Torasemide-M5; triol metabolite of pravastatin; thiomethyl-sulphoxide-acetaminophen-glucuronide; thiomethyl-sulphoxide-acetaminophen-sulphate; 1-alpha,25-dihydroxyvitamin D2; 2-arachidonoylglycerol; TAG-chylomicron pool; 1,2-diacylglycerol-chylomicron pool; fatty acid-chylomicron pool; 1-acylglycerol-chylomicron pool; 1,2-diacylglycerol-VLDL pool; fatty acid-VLDL pool; 1-acylglycerol-VLDL pool; fatty acid-uptake pool; (10Z)-heptadecenoic acid; (11Z,14Z,17Z)-eicosatrienoic acid; (13Z)-eicosenoic acid; (13Z)-octadecenoic acid; (13Z,16Z)-docosadienoic acid; (7Z)-octadecenoic acid; (7Z)-tetradecenoic acid; 10,13,16,19-docosatetraenoic acid; (10Z,13Z,16Z)-docosatrienoic acid; 12,15,18,21-tetracosatetraenoic acid; 13,16,19-docosatrienoic acid; 7-palmitoleic acid; 8,11-eicosadienoic acid; 9-eicosenoic acid; 9-heptadecylenic acid; cis-cetoleic acid; heneicosanoic acid; mead acid; nonadecylic acid; physeteric acid; tricosanoic acid; tridecylic acid; ximenic acid; bile-PC pool; retinyl palmitate; Li+; guanidine; metformin; quinidine; cimetidine; (2R)-pristanic acid; 1,2-D-glucosyl-5-D-(galactosyloxy)-L-lysine-procollagen; (S)-dihydroorotate; (R)-2-hydroxyglutarate.
Boundary reactions, extracellular, both ways: palmitate; stearate; oleate; glucose; linoleate; linolenate; histidine; isoleucine; leucine; lysine; methionine; phenylalanine; threonine; tryptophan; valine; H2O; O2; alanine; asparagine; glutamine; tyrosine; arginine; glycine; proline; serine; aspartate; glutamate; Pi; sulfate; Fe2+; Na+; HCO3-; zinc; K+; Ca2+; choline; ethanolamine; Fe3+; biotin; pyruvate; riboflavin; pyridoxine; pantothenate; folate; chloride; alpha-tocopherol; gamma-tocopherol; thiamin; lipoic acid; aquacob(III)alamin; cholesterol; L-carnitine; hypoxanthine; inositol; cystine; nicotinamide; retinoate; thymidine; putrescine; Mg2+; Cu2+.